A KEGG organism pathway
Organism: Etheostoma spectabile (orangethroat darter) (Eukaryotes > Animals > Fishes > other Teleostei) (part 7 of 13)
The steps and any description are KEGG's general ones. This genome's genes are matched to them by orthology.

Further reactions:
N-Acetylornithine <=> L-Ornithine. N-Acetylornithine + H2O <=> Acetate + L-Ornithine (R00669, EC 3.5.1.14). Catalysed by aminoacylase: acy1 (116687883).
L-Aspartate <=> beta-Alanine. L-Aspartate <=> beta-Alanine + CO2 (R00489, EC 4.1.1.11, 4.1.1.15). Catalysed by glutamate decarboxylase: gad2, gad1, 116698757, gad3; sulfinoalanine decarboxylase / aspartate 1-decarboxylase: csad (116692282).
Acetoacetate <=> (R)-3-Hydroxybutanoate. (R)-3-Hydroxybutanoate + NAD+ <=> Acetoacetate + NADH + H+ (R01361, EC 1.1.1.30). Catalysed by 3-hydroxybutyrate dehydrogenase: bdh1 (116672015).
Spermine <=> 3-Aminopropanal. Spermine + Oxygen + H2O <=> Spermidine + 3-Aminopropanal + Hydrogen peroxide (R09076, EC 1.5.3.16). Catalysed by spermine oxidase: smox (116697873).
3-Aminopropanal <=> beta-Alanine. 3-Aminopropanal + NAD+ + H2O <=> beta-Alanine + NADH + H+ (R00904, EC 1.2.1.3, 1.2.1.5). Catalysed by aldehyde dehydrogenase (NAD+): 116671899, 116685511, 116690601, aldh3a2b, aldh16a1; aldehyde dehydrogenase (NAD(P)+): aldh3b4 (116689281), aldh3b1 (116703409); aldehyde dehydrogenase family 9 member A1: 116696438, aldh9a1b; aldehyde dehydrogenase family 7 member A1: aldh7a1.
dTDP-glucose <=> dTDP-4-oxo-6-deoxy-D-glucose. dTDP-glucose <=> dTDP-4-oxo-6-deoxy-D-glucose + H2O (R06513, EC 4.2.1.46). Catalysed by dTDP-glucose 4,6-dehydratase: tgds (116673766).
N-Acetyl-alpha-D-galactosamine 1-phosphate <=> UDP-N-acetyl-D-galactosamine. UTP + N-Acetyl-alpha-D-galactosamine 1-phosphate <=> Diphosphate + UDP-N-acetyl-D-galactosamine (R10183, EC 2.7.7.83). Catalysed by UDP-N-acetylglucosamine/UDP-N-acetylgalactosamine diphosphorylase: uap1, uap1l1.
Glycerone <=> Glycerone phosphate. ATP + Glycerone <=> ADP + Glycerone phosphate (R01011, EC 2.7.1.29). Catalysed by triose/dihydroxyacetone kinase / FAD-AMP lyase (cyclizing): tkfc (116669506).
(S)-Malate <=> Pyruvate + CO2. (S)-Malate + NADP+ <=> Pyruvate + CO2 + NADPH + H+ (R00216, EC 1.1.1.40). Catalysed by malate dehydrogenase (oxaloacetate-decarboxylating)(NADP+): me1 (116691403), me3 (116697745).
Sulfate <=> Adenylyl sulfate. ATP + Sulfate <=> Diphosphate + Adenylyl sulfate (R00529, EC 2.7.7.4). Catalysed by 3'-phosphoadenosine 5'-phosphosulfate synthase: papss1 (116670554), 116705420.
Adenylyl sulfate <=> 3'-Phosphoadenylyl sulfate. ATP + Adenylyl sulfate <=> ADP + 3'-Phosphoadenylyl sulfate (R00509, EC 2.7.1.25). Catalysed by 3'-phosphoadenosine 5'-phosphosulfate synthase: papss1, 116705420.
2,5-Dioxopentanoate <=> 2-Oxoglutarate. 2,5-Dioxopentanoate + NADP+ + H2O <=> 2-Oxoglutarate + NADPH + H+ (R00264, EC 1.2.1.3). Catalysed by aldehyde dehydrogenase (NAD+): 116671899, 116685511, 116690601, aldh3a2b, aldh16a1.
Phenylpyruvate <=> L-Phenylalanine. L-Phenylalanine + 2-Oxoglutarate <=> Phenylpyruvate + L-Glutamate (R00694, EC 2.6.1.1, 2.6.1.5). Catalysed by tyrosine aminotransferase: 116693420, 116693421; aspartate aminotransferase, cytoplasmic: got1l1, got1; aspartate aminotransferase, mitochondrial: got2b.
Phosphatidate <=> CDP-diacylglycerol. CTP + Phosphatidate <=> Diphosphate + CDP-diacylglycerol (R01799, EC 2.7.7.41). Catalysed by phosphatidate cytidylyltransferase: cds2 (116690059), cds1 (116690316).
D-Mannose 6-phosphate <=> 3-Deoxy-D-glycero-D-galacto-non-2-ulopyranosonate 9-phosphate. Phosphoenolpyruvate + D-Mannose 6-phosphate + H2O <=> 3-Deoxy-D-glycero-D-galacto-non-2-ulopyranosonate 9-phosphate + Orthophosphate (R11439, EC 2.5.1.132). Catalysed by sialic acid synthase: nansa.
3-Deoxy-D-glycero-D-galacto-non-2-ulopyranosonate <=> CMP-3-deoxy-D-glycero-D-galacto-non-2-ulopyranosonate. CTP + 3-Deoxy-D-glycero-D-galacto-non-2-ulopyranosonate <=> Diphosphate + CMP-3-deoxy-D-glycero-D-galacto-non-2-ulopyranosonate (R11441, EC 2.7.7.92). Catalysed by N-acylneuraminate/3-deoxy-D-glycero-D-galacto-nononate cytidylyltransferase: cmasa.
UDP-glucuronate <=> UDP-D-xylose. UDP-glucuronate <=> UDP-D-xylose + CO2 (R01384, EC 4.1.1.35). Catalysed by UDP-glucuronate decarboxylase: uxs1 (116697799).
N-Acetyl-D-glucosamine <=> N-Acetyl-D-glucosamine 6-phosphate. ATP + N-Acetyl-D-glucosamine <=> ADP + N-Acetyl-D-glucosamine 6-phosphate (R01201, EC 2.7.1.59). Catalysed by N-acetylglucosamine kinase: nagk (116669367).
L-Ornithine <=> Putrescine. L-Ornithine <=> Putrescine + CO2 (R00670, EC 4.1.1.17). Catalysed by ornithine decarboxylase: odc1 (116669919), 116674236.
Glucosylceramide <=> Lactosylceramide. Glucosylceramide + UDP-alpha-D-galactose <=> Lactosylceramide + UDP (R03354, EC 2.4.1.274). Catalysed by beta-1,4-galactosyltransferase 6: b4galt6 (116695199); beta-1,4-galactosyltransferase 5: b4galt5 (116692553).
Lc3Cer <=> Paragloboside. UDP-D-galactose + Lc3Cer <=> UDP + Paragloboside (R05977, EC 2.4.1.275, 2.4.1.-). Catalysed by beta-1,4-galactosyltransferase 1: b4galt1l; beta-1,4-galactosyltransferase 2: b4galt2; beta-1,4-galactosyltransferase 3: si:dkey-199f5.8, b4galt3; beta-1,4-galactosyltransferase 4: b4galt4 (116700058).
L-Fucose 1-phosphate <=> GDP-L-fucose. GTP + L-Fucose 1-phosphate <=> Diphosphate + GDP-L-fucose (R01951, EC 2.7.7.30). Catalysed by fucose-1-phosphate guanylyltransferase: fpgt (116695859).
Hexadecanoic acid <=> Palmitoyl-CoA. ATP + Hexadecanoic acid + CoA <=> AMP + Palmitoyl-CoA + Diphosphate (R01280, EC 6.2.1.3). Catalysed by long-chain-fatty-acid---CoA ligase: acsl5 (116670957), acsl3a (116672894), acsl2 (116690228), 116696870, acsl4a (116697434), acsl3b (116698785), acsl1a (116699099), acsl6 (116701025); long-chain-fatty-acid---CoA ligase: 116689120, acsbg1 (116694784), acsbg2 (116694952).
Ubiquinone + NADH + H+ => Ubiquinol + NAD+. Ubiquinone + NADH + H+ + 4 H+ <=> Ubiquinol + NAD+ + 4 H+ (R11945, EC 7.1.1.2). Catalysed by NADH-ubiquinone oxidoreductase chain 1: ND1 (40141426); NADH-ubiquinone oxidoreductase chain 2: ND2 (40141429); NADH-ubiquinone oxidoreductase chain 3: ND3 (40141438); NADH-ubiquinone oxidoreductase chain 4: ND4 (40141415); NADH-ubiquinone oxidoreductase chain 4L: ND4L (40141439); NADH-ubiquinone oxidoreductase chain 5: ND5 (40141442); NADH-ubiquinone oxidoreductase chain 6: ND6 (40141417); NADH dehydrogenase (ubiquinone) Fe-S protein 1: 116673750, ndufs1 (116698356); NADH dehydrogenase (ubiquinone) Fe-S protein 2: 116707062, 116707441; NADH dehydrogenase (ubiquinone) Fe-S protein 3: ndufs3 (116691563); NADH dehydrogenase (ubiquinone) Fe-S protein 7: ndufs7 (116695026); NADH dehydrogenase (ubiquinone) Fe-S protein 8: ndufs8b (116696342), ndufs8a (116704154); NADH dehydrogenase (ubiquinone) flavoprotein 1: 116690648, ndufv1 (116701666); NADH dehydrogenase (ubiquinone) flavoprotein 2: ndufv2 (116699419).
Ubiquinone + Succinate <=> Ubiquinol + Fumarate (R13223, EC 1.3.5.1). Catalysed by succinate dehydrogenase (ubiquinone) flavoprotein subunit: sdha; succinate dehydrogenase (ubiquinone) iron-sulfur subunit: sdhb, 116693098.
D-Ribose 5-phosphate <=> 5-Phospho-alpha-D-ribose 1-diphosphate. ATP + D-Ribose 5-phosphate <=> AMP + 5-Phospho-alpha-D-ribose 1-diphosphate (R01049, EC 2.7.6.1). Catalysed by ribose-phosphate pyrophosphokinase: prps2 (116674146), prps1b (116697031).
(Glc)3 (GlcNAc)2 (Man)9 (PP-Dol)1 + Protein asparagine <=> Dolichyl diphosphate + (Glc)3 (GlcNAc)2 (Man)9 (Asn)1. Protein asparagine + G00008 <=> Dolichyl diphosphate + G00009 (R05976, EC 2.4.99.18). Catalysed by dolichyl-diphosphooligosaccharide---protein glycosyltransferase subunit 4: ost4 (116706001); dolichyl-diphosphooligosaccharide---protein glycosyltransferase: stt3a (116700381), stt3b (116701725); dolichyl-diphosphooligosaccharide---protein glycosyltransferase subunit 1 (ribophorin I): rpn1 (116687901); dolichyl-diphosphooligosaccharide---protein glycosyltransferase subunit 2 (ribophorin II): rpn2 (116688321); dolichyl-diphosphooligosaccharide---protein glycosyltransferase subunit DAD1/OST2: dad1 (116699558); dolichyl-diphosphooligosaccharide---protein glycosyltransferase subunit DDOST/WBP1: ddost (116692819).
ADP + Orthophosphate <=> ATP + H2O. ATP + H2O <=> ADP + Orthophosphate (R00086, EC 3.6.1.15, 3.6.1.5, 3.6.1.-). Catalysed by adenosinetriphosphatase: 116689497, entpd2b (116704249); apyrase: entpd1 (116671147), entpd3 (116691759); nucleoside-triphosphatase: ntpcr (116705531).
Malonyl-[acyl-carrier protein] + Hexadecanoyl-[acp] <=> 3-Oxostearoyl-[acp]. Hexadecanoyl-[acp] + Malonyl-[acyl-carrier protein] <=> 3-Oxostearoyl-[acp] + Acyl-carrier protein + CO2 (R07762, EC 2.3.1.179, 2.3.1.199). Catalysed by 3-oxoacyl-[acyl-carrier-protein] synthase II: oxsm; elongation of very long chain fatty acids protein 6: elovl6l (116671203), elovl6 (116696527).
Octanoyl-[acp] <=> Octanoic acid. Octanoyl-[acp] + H2O <=> Acyl-carrier protein + Octanoic acid (R08157, EC 3.1.2.21). Catalysed by medium-chain acyl-[acyl-carrier-protein] hydrolase: olah.
Decanoyl-[acp] <=> Decanoic acid. Decanoyl-[acp] + H2O <=> Acyl-carrier protein + Decanoic acid (R08158, EC 3.1.2.21). Catalysed by medium-chain acyl-[acyl-carrier-protein] hydrolase: olah.
Tetradecanoyl-[acp] <=> Tetradecanoic acid. Tetradecanoyl-[acp] + H2O <=> Acyl-carrier protein + Tetradecanoic acid (R08159, EC 3.1.2.14). Catalysed by fatty acid synthase, animal type: fasn.
Hexadecanoyl-[acp] <=> Hexadecanoic acid. Hexadecanoyl-[acp] + H2O <=> Acyl-carrier protein + Hexadecanoic acid (R01706, EC 2.3.1.85). Catalysed by fatty acid synthase, animal type: fasn.
Hexadecanoic acid <=> Palmitoyl-CoA. Palmitoyl-CoA + H2O <=> CoA + Hexadecanoic acid (R01274, EC 3.1.2.2, 3.1.2.22). Catalysed by acyl-coenzyme A thioesterase 1/2/4: 116693762, 116699482, acot20 (116706061); palmitoyl-protein thioesterase: 116691379, ppt2b (116701228), ppt1 (116701584); acyl-coenzyme A thioesterase 7: acot7 (116692623).
Palmitoyl-CoA + Retinol <=> CoA + Retinyl palmitate (R02367, EC 2.3.1.76). Catalysed by diacylglycerol O-acyltransferase 1: dgat1b, 116693414, 116693415, dgat1a.
Links Retinyl palmitate and Hexadecanoic acid + Retinol. Retinyl palmitate + H2O <=> Retinol + Hexadecanoic acid (R02368, EC 3.1.1.-). Catalysed by patatin-like phospholipase domain-containing protein 4: pnpla4 (116674055).
Retinol <=> Retinal. Retinol + NAD+ <=> Retinal + NADH + H+ (R02124, EC 1.1.1.1, 1.1.1.105). Catalysed by S-(hydroxymethyl)glutathione dehydrogenase / alcohol dehydrogenase: 116669932, 116669933, 116696518, 116696519; all-trans-retinol dehydrogenase (NAD+): 116675471, 116699139; dehydrogenase/reductase SDR family member 7C: dhrs7cb (116671682), 116702705.
Retinal <=> beta-Carotene. beta-Carotene + Oxygen <=> 2 Retinal (R00032, EC 1.13.11.63). Catalysed by beta-carotene 15,15'-dioxygenase: bco1 (116672117).
Retinal <=> Retinoate. Retinal + NAD+ + H2O <=> Retinoate + NADH + H+ (R02123, EC 1.2.1.36). Catalysed by retinal dehydrogenase: aldh1a3 (116686793), aldh1a2 (116689324).
Retinoate <=> all-trans-4-Hydroxyretinoic acid. Retinoate + [Reduced NADPH---hemoprotein reductase] + Oxygen <=> all-trans-4-Hydroxyretinoic acid + [Oxidized NADPH---hemoprotein reductase] + H2O (R08392, EC 1.14.14.1, 1.14.14.-). Catalysed by cytochrome P450 family 3 subfamily A: 116692833, 116704014, 116705067; cytochrome P450 family 26 subfamily A: cyp26a1 (116671523); cytochrome P450 family 26 subfamily B: cyp26b1 (116669507); cytochrome P450 family 26 subfamily C: cyp26c1 (116704998).
Retinal <=> Retinoate. Retinal + Oxygen + H2O <=> Retinoate + Hydrogen peroxide (R02125, EC 1.2.3.1). Catalysed by aldehyde oxidase: aox6 (116674009).
Links Retinol and Retinyl ester. Acyl-CoA + Retinol <=> CoA + Retinyl ester (R02366, EC 2.3.1.76). Catalysed by diacylglycerol O-acyltransferase 1: dgat1b, 116693414, 116693415, dgat1a.
Links Retinyl ester and 11-cis-Retinol. Retinyl ester + H2O <=> 11-cis-Retinol + Fatty acid (R08388, EC 3.1.1.64). Catalysed by retinoid isomerohydrolase / lutein isomerase: 116696211.
11-cis-Retinol <=> 11-cis-Retinyl palmitate. Palmitoyl-CoA + 11-cis-Retinol <=> CoA + 11-cis-Retinyl palmitate (R08381, EC 2.3.1.76). Catalysed by diacylglycerol O-acyltransferase 1: dgat1b, 116693414, 116693415, dgat1a.
11-cis-Retinol <=> 11-cis-Retinyl palmitate. Palmitoylphosphatidylcholine + 11-cis-Retinol <=> 11-cis-Retinyl palmitate + 2-Acyl-sn-glycero-3-phosphocholine (R08389, EC 2.3.1.135). Catalysed by phosphatidylcholine-retinol O-acyltransferase: lrat (116704044).
Retinol <=> Retinal. Retinol + NADP+ <=> Retinal + NADPH + H+ (R08379, EC 1.1.1.300, 1.1.1.-). Catalysed by short-chain dehydrogenase/reductase 3: dhrs3b (116687925); dehydrogenase/reductase SDR family member 4: dhrs4 (116707021); retinol dehydrogenase 8: rdh8 (116696797); retinol dehydrogenase 10: rdh10a (116672255), rdh20 (116688031); retinol dehydrogenase 12: rdh12 (116669599), si:dkey-73n8.3 (116672048), zgc:112332 (116672049), rdh12l (116672141), si:ch211-107o10.3 (116690581); retinol dehydrogenase 13: rdh13 (116671807).
Links Retinol and Retinyl ester. Phosphatidylcholine + Retinol <=> 2-Acyl-sn-glycero-3-phosphocholine + Retinyl ester (R08387, EC 2.3.1.135). Catalysed by phosphatidylcholine-retinol O-acyltransferase: lrat.
CoA <=> Acyl-carrier protein. CoA + Apo-[acyl-carrier protein] <=> Adenosine 3',5'-bisphosphate + Acyl-carrier protein (R01625, EC 2.7.8.-). Catalysed by 4'-phosphopantetheinyl transferase: aasdhppt (116684368).
Pantetheine 4'-phosphate <=> Dephospho-CoA. Dephospho-CoA + H2O <=> Pantetheine 4'-phosphate + AMP (R03036, EC 3.6.1.9). Catalysed by ectonucleotide pyrophosphatase/phosphodiesterase family member 1/3: 116691915, enpp1 (116706353).
Acetyl-CoA <=> Malonyl-CoA. Malonyl-CoA <=> Acetyl-CoA + CO2 (R00233, EC 4.1.1.9). Catalysed by malonyl-CoA decarboxylase: mlycd (116693751).
Malonyl-CoA <=> Very-long-chain 3-oxoacyl-CoA. Very-long-chain acyl-CoA + Malonyl-CoA <=> Very-long-chain 3-oxoacyl-CoA + CO2 + CoA (R10825, EC 2.3.1.199). Catalysed by elongation of very long chain fatty acids protein 6: elovl6l, elovl6; elongation of very long chain fatty acids protein 5: elovl5 (116705607); elongation of very long chain fatty acids protein 1: elovl1b (116695850), elovl1a (116698639); elongation of very long chain fatty acids protein 4: elovl4a (116690748), 116694920, 116694922, elovl4b (116706477); elongation of very long chain fatty acids protein 7: elovl7a (116689599).
Acetoacetyl-CoA <=> Acetoacetate. Succinyl-CoA + Acetoacetate <=> Succinate + Acetoacetyl-CoA (R00410, EC 2.8.3.5). Catalysed by 3-oxoacid CoA-transferase: oxct1a (116689549).
Acetoacetyl-CoA <=> Acetoacetate. ATP + Acetoacetate + CoA <=> AMP + Diphosphate + Acetoacetyl-CoA (R01357, EC 6.2.1.16). Catalysed by acetoacetyl-CoA synthetase: aacs (116689019).
Cholesterol <=> Cholesterol sulfate. Cholesterol + Sulfate <=> Cholesterol sulfate + H2O (R08941, EC 3.1.6.2). Catalysed by steryl-sulfatase: sts (116674019).
Cholesterol <=> Cholesterol sulfate. Cholesterol + 3'-Phosphoadenylyl sulfate <=> Cholesterol sulfate + Adenosine 3',5'-bisphosphate (R08977, EC 2.8.2.2). Catalysed by alcohol sulfotransferase: 116690953, 116690954.
Cholesterol <=> 7-Dehydrocholesterol. Cholesterol + Oxygen + NADH + H+ <=> 7-Dehydrocholesterol + NAD+ + 2 H2O (R11007, EC 1.14.19.21). Catalysed by cholesterol 7-desaturase: zgc:92275 (116704543).
Cholesterol <=> 7-Dehydrocholesterol. Cholesterol + Oxygen + NADPH + H+ <=> 7-Dehydrocholesterol + NADP+ + 2 H2O (R11008, EC 1.14.19.21). Catalysed by cholesterol 7-desaturase: zgc:92275.
3alpha,7alpha-Dihydroxy-5beta-cholestane <=> 3alpha,7alpha,12alpha-Trihydroxy-5beta-cholestane. 3alpha,7alpha-Dihydroxy-5beta-cholestane + [Reduced NADPH---hemoprotein reductase] + Oxygen <=> 3alpha,7alpha,12alpha-Trihydroxy-5beta-cholestane + [Oxidized NADPH---hemoprotein reductase] + H2O (R07204, EC 1.14.14.139). Catalysed by sterol 12-alpha-hydroxylase: 116699759.
Episterol <=> 5,7,24(28)-Ergostatrienol. Episterol + 2 Ferrocytochrome b5 + Oxygen + 2 H+ <=> 5,7,24(28)-Ergostatrienol + 2 Ferricytochrome b5 + 2 H2O (R07505). Catalysed by Delta7-sterol 5-desaturase: 116693665, sc5d.
24-Methylenecholesterol <=> 24-epi-Campesterol. 24-Methylenecholesterol + NADPH + H+ <=> 24-epi-Campesterol + NADP+ (R11096, EC 1.3.1.-). Catalysed by Delta24-sterol reductase: dhcr24.
beta-Alanine <=> Carnosine. Carnosine + H2O <=> beta-Alanine + L-Histidine (R01166, EC 3.4.13.18). Catalysed by cytosolic nonspecific dipeptidase: cndp2 (116701665).
3-Oxopropanoate <=> beta-Alanine. beta-Alanine + 2-Oxoglutarate <=> 3-Oxopropanoate + L-Glutamate (R00908, EC 2.6.1.19). Catalysed by 4-aminobutyrate aminotransferase / (S)-3-amino-2-methylpropionate transaminase: abat.
Propanoyl-CoA <=> (S)-Methylmalonyl-CoA. (S)-Methylmalonyl-CoA <=> Propanoyl-CoA + CO2 (R00923, EC 4.1.1.-). Catalysed by ethylmalonyl-CoA/methylmalonyl-CoA decarboxylase: echdc1 (116690751).
Methylmalonate <=> (R)-Methylmalonyl-CoA. Methylmalonate + CoA + ATP <=> (R)-Methylmalonyl-CoA + AMP + Diphosphate (R03383, EC 6.2.1.-). Catalysed by malonyl-CoA/methylmalonyl-CoA synthetase: acsf3 (116690330).
Propanoyl-CoA <=> 2-Methylacetoacetyl-CoA. Propanoyl-CoA + Acetyl-CoA <=> CoA + 2-Methylacetoacetyl-CoA (R00927, EC 2.3.1.16). Catalysed by acetyl-CoA acyltransferase 2: acaa2; acetyl-CoA acyltransferase: hadhb.
2,5-Dichloro-4-oxohex-2-enedioate <=> 2,5-Dichloro-carboxymethylenebut-2-en-4-olide. 2,5-Dichloro-carboxymethylenebut-2-en-4-olide + H2O <=> 2,5-Dichloro-4-oxohex-2-enedioate (R06835, EC 3.1.1.45). Catalysed by carboxymethylenebutenolidase: cmbl (116672099).
L-Glutamate <=> L-Glutamine. L-Glutamine + H2O <=> L-Glutamate + Ammonia (R00256, EC 3.5.1.2, 6.3.5.5). Catalysed by glutaminase: glsa (116674028), gls2b (116687736), 116692821, glsb (116698330); carbamoyl-phosphate synthase / aspartate carbamoyltransferase / dihydroorotase: cad.
2-Oxoglutaramate <=> 2-Oxoglutarate. 2-Oxoglutaramate + H2O <=> 2-Oxoglutarate + Ammonia (R00269, EC 3.5.1.3). Catalysed by omega-amidase: nit2 (116696073).
2-Oxoglutarate <=> L-Glutamate. L-Glutamate + NAD+ + H2O <=> 2-Oxoglutarate + Ammonia + NADH + H+ (R00243, EC 1.4.1.3). Catalysed by glutamate dehydrogenase (NAD(P)+): glud1b.
Glycine + 2-Oxoglutarate <=> Glyoxylate + L-Glutamate. Glycine + H2O + Oxygen <=> Glyoxylate + Ammonia + Hydrogen peroxide (R00366, EC 1.4.3.3). Catalysed by D-amino-acid oxidase: dao (116689035).
Glyoxylate <=> Glycolate. Glycolate + NADP+ <=> Glyoxylate + NADPH + H+ (R00465, EC 1.1.1.79). Catalysed by glyoxylate/hydroxypyruvate reductase: grhprb, grhpra.
(4R)-4-Hydroxy-2-oxoglutarate <=> L-erythro-4-Hydroxyglutamate. L-erythro-4-Hydroxyglutamate + 2-Oxoglutarate <=> (4R)-4-Hydroxy-2-oxoglutarate + L-Glutamate (R05052, EC 2.6.1.1). Catalysed by aspartate aminotransferase, cytoplasmic: got1l1, got1; aspartate aminotransferase, mitochondrial: got2b.
L-Serine + Glyoxylate <=> Glycine + Hydroxypyruvate. L-Serine + Pyruvate <=> Hydroxypyruvate + L-Alanine (R00585, EC 2.6.1.51). Catalysed by alanine-glyoxylate transaminase / serine-glyoxylate transaminase / serine-pyruvate transaminase: agxta, agxtb.
Pyridoxine <=> Pyridoxine phosphate. ATP + Pyridoxine <=> ADP + Pyridoxine phosphate (R01909, EC 2.7.1.35). Catalysed by pyridoxine kinase: 116686854, 116698219.
Pyridoxine <=> Pyridoxine phosphate. Pyridoxine + Orthophosphate <=> Pyridoxine phosphate + H2O (R01911, EC 3.1.3.74). Catalysed by pyridoxal phosphatase: pdxp (116689209); pyridoxal phosphate phosphatase PHOSPHO2: phospho2 (116689131).
Hydroxypyruvate <=> 2-Hydroxy-3-oxopropanoate (R01394, EC 5.3.1.22). Catalysed by hydroxypyruvate isomerase: hyi (116695493).
Glycine <=> L-2-Amino-3-oxobutanoic acid. Acetyl-CoA + Glycine <=> CoA + L-2-Amino-3-oxobutanoic acid (R00371, EC 2.3.1.29). Catalysed by glycine C-acetyltransferase: gcat (116702384).
Glycine <=> L-Threonine. L-Threonine <=> Glycine + Acetaldehyde (R00751, EC 4.1.2.48). Catalysed by threonine aldolase: tha1 (116671745).
L-Threonine <=> L-2-Amino-3-oxobutanoic acid. L-Threonine + NAD+ <=> L-2-Amino-3-oxobutanoic acid + NADH + H+ (R01465, EC 1.1.1.103). Catalysed by threonine 3-dehydrogenase: tdh2 (116669617), 116673962, 116674525, tdh (116706443).
L-Aspartate <=> N-Acetyl-L-aspartate. Acetyl-CoA + L-Aspartate <=> CoA + N-Acetyl-L-aspartate (R00487, EC 2.3.1.17). Catalysed by aspartate N-acetyltransferase: 116705236, aspnat (116707020).
L-Aspartate <=> N-Acetyl-L-aspartate. N-Acetyl-L-aspartate + H2O <=> Acetate + L-Aspartate (R00488, EC 3.5.1.15). Catalysed by aspartoacylase: aspa (116700770).
D-Aspartate <=> Oxaloacetate. D-Aspartate + H2O + Oxygen <=> Oxaloacetate + Ammonia + Hydrogen peroxide (R00359, EC 1.4.3.1). Catalysed by D-aspartate oxidase: ddo (116670373).
Acetate <=> Acetyl adenylate. ATP + Acetate <=> Diphosphate + Acetyl adenylate (R00316, EC 6.2.1.1). Catalysed by acetyl-CoA synthetase: 116693032, acss2l, acss1.
Acetyl adenylate <=> Acetyl-CoA. Acetyl adenylate + CoA <=> AMP + Acetyl-CoA (R00236, EC 6.2.1.1). Catalysed by acetyl-CoA synthetase: 116693032, acss2l, acss1.
Acetaldehyde <=> Acetate. Acetaldehyde + NAD+ + H2O <=> Acetate + NADH + H+ (R00710, EC 1.2.1.3). Catalysed by aldehyde dehydrogenase (NAD+): 116671899, 116685511, 116690601, aldh3a2b, aldh16a1; aldehyde dehydrogenase family 9 member A1: 116696438, aldh9a1b; aldehyde dehydrogenase family 7 member A1: aldh7a1.
Acetaldehyde <=> Acetate. Acetaldehyde + NADP+ + H2O <=> Acetate + NADPH + H+ (R00711, EC 1.2.1.5). Catalysed by aldehyde dehydrogenase (NAD(P)+): aldh3b4, aldh3b1.
Pyruvate <=> (R)-Lactate. (R)-Lactate + 2 Ferricytochrome c <=> Pyruvate + 2 Ferrocytochrome c + 2 H+ (R00197, EC 1.1.2.4). Catalysed by D-lactate dehydrogenase (cytochrome): 116693419, 116694564.
Acetyl phosphate <=> Acetate. Acetyl phosphate + H2O <=> Acetate + Orthophosphate (R00317, EC 3.6.1.7). Catalysed by acylphosphatase: acyp1 (116670063).
Pyruvate <=> Acetyl-CoA. Pyruvate + CoA + NAD+ <=> Acetyl-CoA + CO2 + NADH + H+ (R00209, EC 1.2.1.104). Catalysed by pyruvate dehydrogenase E1 component subunit alpha: 116672622, pdha1a (116700808); pyruvate dehydrogenase E1 component subunit beta: pdhb (116687914); dihydrolipoyl dehydrogenase: dld; pyruvate dehydrogenase E2 component (dihydrolipoyllysine-residue acetyltransferase): dlat (116700008).
Pyruvate <=> (S)-Lactate. (S)-Lactate + NAD+ <=> Pyruvate + NADH + H+ (R00703, EC 1.1.1.27). Catalysed by L-lactate dehydrogenase: ldhba (116672892), 116694117, ldha (116694273).
Pyruvate <=> L-Cysteine. L-Cysteine + H2O <=> Hydrogen sulfide + Pyruvate + Ammonia (R00782, EC 4.4.1.1, 4.4.1.13). Catalysed by kynurenine---oxoglutarate transaminase / cysteine-S-conjugate beta-lyase / glutamine---phenylpyruvate transaminase: kyat3, kyat1; cystathionine gamma-lyase: cth.
L-Cystine <=> Thiocysteine. L-Cystine + H2O <=> Pyruvate + Ammonia + Thiocysteine (R02408, EC 4.4.1.1, 4.4.1.13). Catalysed by kynurenine---oxoglutarate transaminase / cysteine-S-conjugate beta-lyase / glutamine---phenylpyruvate transaminase: kyat3, kyat1; cystathionine gamma-lyase: cth.
L-Cysteate <=> 3-Sulfopyruvate. L-Cysteate + 2-Oxoglutarate <=> 3-Sulfopyruvate + L-Glutamate (R02433, EC 2.6.1.1). Catalysed by aspartate aminotransferase, cytoplasmic: got1l1, got1; aspartate aminotransferase, mitochondrial: got2b.
Pyruvate <=> Mercaptopyruvate. Mercaptopyruvate + Thioredoxin <=> Hydrogen sulfide + Pyruvate + Thioredoxin disulfide (R03105, EC 2.8.1.2). Catalysed by thiosulfate/3-mercaptopyruvate sulfurtransferase: mpst (116701028), mpst (116703793).
Mercaptopyruvate <=> L-Cysteine. L-Cysteine + 2-Oxoglutarate <=> Mercaptopyruvate + L-Glutamate (R00895, EC 2.6.1.3). Catalysed by cysteine transaminase: zgc:110843 (116685967).
3-Sulfinylpyruvate <=> 3-Sulfino-L-alanine. 3-Sulfino-L-alanine + 2-Oxoglutarate <=> 3-Sulfinylpyruvate + L-Glutamate (R02619, EC 2.6.1.1). Catalysed by aspartate aminotransferase, cytoplasmic: got1l1, got1; aspartate aminotransferase, mitochondrial: got2b.
3-Sulfino-L-alanine <=> L-Cysteine. L-Cysteine + Oxygen <=> 3-Sulfino-L-alanine (R00893, EC 1.13.11.20). Catalysed by cysteine dioxygenase: cdo1 (116689211).
L-Cysteine + [Enzyme]-cysteine <=> [Enzyme]-S-sulfanylcysteine. [Enzyme]-cysteine + L-Cysteine <=> [Enzyme]-S-sulfanylcysteine + L-Alanine (R07460, EC 2.8.1.7). Catalysed by cysteine desulfurase: nfs1 (116687342).
3-Sulfino-L-alanine <=> Hypotaurine. 3-Sulfino-L-alanine <=> Hypotaurine + CO2 (R02466, EC 4.1.1.15, 4.1.1.29). Catalysed by glutamate decarboxylase: gad2, gad1, 116698757, gad3; sulfinoalanine decarboxylase / aspartate 1-decarboxylase: csad.
Taurine <=> L-Cysteate. L-Cysteate <=> Taurine + CO2 (R01682, EC 4.1.1.15, 4.1.1.29). Catalysed by glutamate decarboxylase: gad2, gad1, 116698757, gad3; sulfinoalanine decarboxylase / aspartate 1-decarboxylase: csad.
Hypotaurine <=> Taurine. Hypotaurine + NADPH + H+ + Oxygen <=> Taurine + NADP+ + H2O (R12959, EC 1.8.1.-). Catalysed by dimethylaniline monooxygenase (N-oxide forming) / hypotaurine monooxygenase: 116695936, 116695937.
Mercaptopyruvate <=> L-Cysteine. L-Cysteine + 2-Oxoglutarate <=> Mercaptopyruvate + Glutamate (R00896, EC 2.6.1.1). Catalysed by aspartate aminotransferase, cytoplasmic: got1l1, got1; aspartate aminotransferase, mitochondrial: got2b.
Phosphoenolpyruvate <=> Pyruvate. Nucleoside triphosphate + Pyruvate <=> NDP + Phosphoenolpyruvate (R02320, EC 2.7.1.40). Catalysed by pyruvate kinase: pkma, pklr, pkmb.
Oxaloacetate <=> L-Aspartate. L-Aspartate + H2O + Oxygen <=> Oxaloacetate + Ammonia + Hydrogen peroxide (R00357, EC 1.4.3.2). Catalysed by L-amino-acid oxidase: il4i1, 116695345, 116695346, 116695347.
2-Oxoglutarate <=> Succinyl-CoA. 2-Oxoglutarate + CoA + NAD+ <=> Succinyl-CoA + CO2 + NADH + H+ (R08549, EC 1.2.1.105). Catalysed by 2-oxoglutarate dehydrogenase E1 component: ogdhb, ogdha, ogdhl; dihydrolipoyl dehydrogenase: dld; 2-oxoglutarate dehydrogenase E2 component (dihydrolipoamide succinyltransferase): dlst.
D-Glutamate <=> D-Glutamine. D-Glutamine + H2O <=> D-Glutamate + Ammonia (R01579, EC 3.5.1.2). Catalysed by glutaminase: glsa, gls2b, 116692821, glsb.
D-Glutamate <=> 5-Oxo-D-proline. D-Glutamate <=> 5-Oxo-D-proline + H2O (R01583, EC 4.2.1.48). Catalysed by D-glutamate cyclase: dglucy (116669961).
trans,trans-Farnesyl diphosphate <=> Squalene. 2 trans,trans-Farnesyl diphosphate + NADPH + H+ <=> Squalene + 2 Diphosphate + NADP+ (R06223, EC 2.5.1.21). Catalysed by farnesyl-diphosphate farnesyltransferase: fdft1.
Lanosterol <=> 4,4-Dimethyl-5alpha-cholesta-8,14,24-trien-3beta-ol. Lanosterol + 6 Reduced ferredoxin + 6 H+ + 3 Oxygen <=> 4,4-Dimethyl-5alpha-cholesta-8,14,24-trien-3beta-ol + Formate + 6 Oxidized ferredoxin + 4 H2O (R12323, EC 1.14.15.36). Catalysed by sterol 14alpha-demethylase: cyp51a1.
Zymosterol <=> 5alpha-Cholesta-7,24-dien-3beta-ol (R04804, EC 5.3.3.5). Catalysed by cholestenol Delta-isomerase: ebp.
Desmosterol <=> Cholesterol. Cholesterol + NADP+ <=> Desmosterol + H+ + NADPH (R01457, EC 1.3.1.72). Catalysed by Delta24-sterol reductase: dhcr24.
7-Dehydrodesmosterol <=> 7-Dehydrocholesterol. 7-Dehydrodesmosterol + NADPH + H+ <=> 7-Dehydrocholesterol + NADP+ (R07507, EC 1.3.1.72). Catalysed by Delta24-sterol reductase: dhcr24.
Lathosterol <=> 5alpha-Cholesta-7,24-dien-3beta-ol. Lathosterol + NADP+ <=> 5alpha-Cholesta-7,24-dien-3beta-ol + NADPH + H+ (R05703, EC 1.3.1.72). Catalysed by Delta24-sterol reductase: dhcr24.
2-Methylpropanoyl-CoA <=> 2-Methylprop-2-enoyl-CoA. 2-Methylpropanoyl-CoA + Acceptor <=> 2-Methylprop-2-enoyl-CoA + Reduced acceptor (R02661, EC 1.3.8.1, 1.3.8.5, 1.3.8.7, 1.3.99.-). Catalysed by butyryl-CoA dehydrogenase: acads; acyl-CoA dehydrogenase: acadm; short-chain 2-methylacyl-CoA dehydrogenase: acadsb; isobutyryl-CoA dehydrogenase: acad8 (116679709).
2-Methylprop-2-enoyl-CoA <=> (S)-3-Hydroxyisobutyryl-CoA. 2-Methylprop-2-enoyl-CoA + H2O <=> (S)-3-Hydroxyisobutyryl-CoA (R04224, EC 4.2.1.17). Catalysed by enoyl-CoA hydratase: echs1; enoyl-CoA hydratase / 3-hydroxyacyl-CoA dehydrogenase / 3,2-trans-enoyl-CoA isomerase: ehhadh; enoyl-CoA hydratase / long-chain 3-hydroxyacyl-CoA dehydrogenase: hadhab.
(S)-3-Hydroxyisobutyryl-CoA <=> (S)-3-Hydroxyisobutyrate. (S)-3-Hydroxyisobutyryl-CoA + H2O <=> CoA + (S)-3-Hydroxyisobutyrate (R05064, EC 3.1.2.4). Catalysed by 3-hydroxyisobutyryl-CoA hydrolase: hibch.
(S)-3-Hydroxyisobutyrate <=> (S)-Methylmalonate semialdehyde. (S)-3-Hydroxyisobutyrate + NAD+ <=> (S)-Methylmalonate semialdehyde + NADH + H+ (R05066, EC 1.1.1.31). Catalysed by 3-hydroxyisobutyrate dehydrogenase: hibadhb (116691496), hibadha (116702067).
(S)-Methylmalonate semialdehyde <=> Propanoyl-CoA. (S)-Methylmalonate semialdehyde + CoA + NAD+ <=> Propanoyl-CoA + CO2 + NADH + H+ (R00935, EC 1.2.1.27). Catalysed by malonate-semialdehyde dehydrogenase (acetylating) / methylmalonate-semialdehyde dehydrogenase: aldh6a1, 116706767.
(S)-Methylmalonate semialdehyde <=> Methylmalonate. (S)-Methylmalonate semialdehyde + NAD+ + H2O <=> Methylmalonate + NADH + H+ (R03869, EC 1.2.1.3). Catalysed by aldehyde dehydrogenase (NAD+): 116671899, 116685511, 116690601, aldh3a2b, aldh16a1; aldehyde dehydrogenase family 9 member A1: 116696438, aldh9a1b; aldehyde dehydrogenase family 7 member A1: aldh7a1.

Name of this pathway: Metabolic pathways - Etheostoma spectabile (orangethroat darter)
KEGG pathway esp01100
